Sesquiterpenoid and triterpenoid biosynthesis in Staphylococcus aureus (strain TW20 / 0582)
Subsystem of Path2Models BMID000000142625, a genome-scale metabolic model of Staphylococcus aureus (strain TW20 / 0582). It holds 1 reaction and 1 gene.
The model assigns no subsystems; reactions are grouped by the KEGG pathway of their KEGG reaction, so a group may be only a fragment of its pathway. Arrows are two-way because the pipeline did not curate directions.

reaction | equation | compartment | EC | gene rule | PMID
MNXR59177_i: farnesyl-diphosphate:farnesyl-diphosphate farnesyltransferase | 2 Farnesyl diphosphate ⇌ diphosphate(3-) + presqualene diphosphate | intracellular | 2.5.1.-, 2.5.1.103, 2.5.1.21, 2.5.1.96 | SATW20_26840 | -